Membrane Lipid Metabolism in an organism or community that the file does not name
Subsystem of SRR9275499.asm1 (Gibbons-Lab/2021_microbiome_course_data), a genome-scale metabolic model of an organism or community that the file does not name. It holds 34 reactions and 4 genes.
The model file names no subsystems; reactions are grouped by the subsystem or pathway that their identifiers have in BiGG, VMH, KEGG or MetaCyc, so a group may be only a fragment of its pathway.

reaction | equation | compartment | EC | gene rule | PMID
ACACT3r: Acetyl-CoA C-acyltransferase (hexanoyl-CoA) (r) | Acetyl-CoA + Hexanoyl-CoA (n-C6:0CoA) <=> 3-Oxooctanoyl-CoA + CoA | cytosol | 2.3.1.9 | - | -
HACD3: 3-hydroxyacyl-CoA dehydrogenase (3-oxooctanoyl-CoA) | 3-Oxooctanoyl-CoA + H+ + NADH <=> (S)-3-Hydroxyoctanoyl-CoA + NAD+ | cytosol | 1.1.1.211, 1.1.1.35 | k141_98_70 | -
ECOAH3: 3-hydroxyacyl-CoA dehydratase (3-hydroxyoctanoyl-CoA) | (S)-3-Hydroxyoctanoyl-CoA <=> H2O + Trans-Oct-2-enoyl-CoA | cytosol | 4.2.1.17, 4.2.1.74 | k141_98_70 | -
ACOAD3f: Acyl-CoA dehydrogenase (octanoyl-CoA) | FAD + Octanoyl-CoA (n-C8:0CoA) <=> FADH2 + Trans-Oct-2-enoyl-CoA | cytosol | 1.3.3.6, 1.3.8.7, 1.3.8.8, 1.3.99.-, 1.3.99.3 | - | -
HACD3i: 3-hydroxyacyl-CoA dehydrogenase (3-oxooctanoyl-CoA) | (S)-3-Hydroxyoctanoyl-CoA + NAD+ => 3-Oxooctanoyl-CoA + H+ + NADH | cytosol | 1.1.1.211, 1.1.1.35 | k141_98_70 | -
ACACT4r: Acetyl-CoA C-acyltransferase (octanoyl-CoA) (r) | Acetyl-CoA + Octanoyl-CoA (n-C8:0CoA) <=> 3-Oxodecanoyl-CoA + CoA | cytosol | 2.3.1.16, 2.3.1.9 | - | -
HACD4: 3-hydroxyacyl-CoA dehydrogenase (3-oxodecanoyl-CoA) | 3-Oxodecanoyl-CoA + H+ + NADH <=> (S)-3-Hydroxydecanoyl-CoA + NAD+ | cytosol | 1.1.1.211, 1.1.1.35 | k141_98_70 | -
ECOAH4: 3-hydroxyacyl-CoA dehydratase (3-hydroxydecanoyl-CoA) | (S)-3-Hydroxydecanoyl-CoA <=> Trans-Dec-2-enoyl-CoA + H2O | cytosol | 4.2.1.17, 4.2.1.74 | k141_98_70 | -
HACD4i: 3-hydroxyacyl-CoA dehydrogenase (3-oxodecanoyl-CoA) | (S)-3-Hydroxydecanoyl-CoA + NAD+ => 3-Oxodecanoyl-CoA + H+ + NADH | cytosol | 1.1.1.211, 1.1.1.35 | k141_98_70 | -
ACCOAC: Acetyl-CoA carboxylase | Acetyl-CoA + ATP + Bicarbonate => ADP + H+ + Malonyl CoA + Phosphate | cytosol | 6.4.1.2 | k141_90_7 or k141_90_8 or (k141_90_7 and k141_90_8) | -
MCOATA: Malonyl-CoA-ACP transacylase | Acyl carrier protein + Malonyl CoA <=> CoA + Malonyl-[acyl-carrier protein] | cytosol | 2.3.1.-, 2.3.1.0, 2.3.1.39, 2.3.1.85, 2.3.1.86 | k141_90_6 | -
CTECOAI6: 3-cis-2-trans-enoyl-CoA isomerase | Tetradecenoyl-CoA (n-C14:1CoA) <=> Trans-Tetradec-2-enoyl-CoA | cytosol | 5.3.3.8 | k141_98_70 | -
ECOAH6: 3-hydroxyacyl-CoA dehydratase (3-hydroxytetradecanoyl-CoA) | (S)-3-Hydroxytetradecanoyl-CoA <=> H2O + Trans-Tetradec-2-enoyl-CoA | cytosol | 4.2.1.17, 4.2.1.74 | k141_98_70 | -
CTECOAI7: 3-cis-2-trans-enoyl-CoA isomerase | Hexadecenoyl-CoA (n-C16:1CoA) <=> Trans-Hexadec-2-enoyl-CoA | cytosol | 5.3.3.8 | k141_98_70 | -
ECOAH7: 3-hydroxyacyl-CoA dehydratase (3-hydroxyhexadecanoyl-CoA) | (S)-3-Hydroxyhexadecanoyl-CoA <=> H2O + Trans-Hexadec-2-enoyl-CoA | cytosol | 4.2.1.17, 4.2.1.74 | k141_98_70 | -
CTECOAI8: 3-cis-2-trans-enoyl-CoA isomerase | Octadecenoyl-CoA (n-C18:1CoA) <=> Trans-Octadec-2-enoyl-CoA | cytosol | 5.3.3.8 | k141_98_70 | -
ECOAH8: 3-hydroxyacyl-CoA dehydratase (3-hydroxyoctadecanoyl-CoA) | (S)-3-Hydroxyoctadecanoyl-CoA <=> H2O + Trans-Octadec-2-enoyl-CoA | cytosol | 4.2.1.134, 4.2.1.17 | k141_98_70 | -
HVCD: 3-hydroxyacyl-CoA dehydrogenase (3-hydroxyacyl-CoA dehydrogenase (3-oxovaleryl-CoA)) | 3-Ocopentanoyl-CoA + H+ + NADH <=> 3-Hydroxypentoyl-CoA + NAD+ | cytosol | - | k141_98_70 | -
VECOAH: 3-hydroxyacyl-CoA dehydratase (3-hydroxypentanoyl-CoA) | 3-Hydroxypentoyl-CoA <=> H2O + Pent-2-enoyl-CoA | cytosol | - | k141_98_70 | -
ECOAH1: 3-hydroxyacyl-CoA dehydratase (3-hydroxybutanoyl-CoA) | (S)-3-Hydroxybutanoyl-CoA <=> Crotonoyl-CoA + H2O | cytosol | 4.2.1.150, 4.2.1.17, 4.2.1.55 | k141_98_70 | -
ECOAH2: 3-hydroxyacyl-CoA dehydratase (3-hydroxyhexanoyl-CoA) | (S)-3-Hydroxyhexanoyl-CoA <=> H2O + Trans-Hex-2-enoyl-CoA | cytosol | 4.2.1.17, 4.2.1.74 | k141_98_70 | -
ECOAH5: 3-hydroxyacyl-CoA dehydratase (3-hydroxydodecanoyl-CoA) | (S)-3-Hydroxydodecanoyl-CoA <=> Trans-Dodec-2-enoyl-CoA + H2O | cytosol | 4.2.1.17, 4.2.1.74 | k141_98_70 | -
HACD1: 3-hydroxyacyl-CoA dehydrogenase (acetoacetyl-CoA) | Acetoacetyl-CoA + H+ + NADH <=> (S)-3-Hydroxybutanoyl-CoA + NAD+ | cytosol | 1.1.1.35 | k141_98_70 | -
HACD1i: 3-hydroxyacyl-CoA dehydrogenase (acetoacetyl-CoA) | (S)-3-Hydroxybutanoyl-CoA + NAD+ => Acetoacetyl-CoA + H+ + NADH | cytosol | 1.1.1.35 | k141_98_70 | -
HACD2: 3-hydroxyacyl-CoA dehydrogenase (3-oxohexanoyl-CoA) | 3-Oxohexanoyl-CoA + H+ + NADH <=> (S)-3-Hydroxyhexanoyl-CoA + NAD+ | cytosol | 1.1.1.211, 1.1.1.35 | k141_98_70 | -
HACD2i: 3-hydroxyacyl-CoA dehydrogenase (3-oxohexanoyl-CoA) | (S)-3-Hydroxyhexanoyl-CoA + NAD+ => 3-Oxohexanoyl-CoA + H+ + NADH | cytosol | 1.1.1.211, 1.1.1.35 | k141_98_70 | -
HACD5: 3-hydroxyacyl-CoA dehydrogenase (3-oxododecanoyl-CoA) | 3-Oxododecanoyl-CoA + H+ + NADH <=> (S)-3-Hydroxydodecanoyl-CoA + NAD+ | cytosol | 1.1.1.211, 1.1.1.35 | k141_98_70 | -
HACD5i: 3-hydroxyacyl-CoA dehydrogenase (3-oxododecanoyl-CoA) | (S)-3-Hydroxydodecanoyl-CoA + NAD+ => 3-Oxododecanoyl-CoA + H+ + NADH | cytosol | 1.1.1.211, 1.1.1.35 | k141_98_70 | -
HACD6: 3-hydroxyacyl-CoA dehydrogenase (3-oxotetradecanoyl-CoA) | 3-Oxotetradecanoyl-CoA + H+ + NADH <=> (S)-3-Hydroxytetradecanoyl-CoA + NAD+ | cytosol | 1.1.1.211, 1.1.1.35 | k141_98_70 | -
HACD6i: 3-hydroxyacyl-CoA dehydrogenase (3-oxotetradecanoyl-CoA) | (S)-3-Hydroxytetradecanoyl-CoA + NAD+ => 3-Oxotetradecanoyl-CoA + H+ + NADH | cytosol | 1.1.1.211, 1.1.1.35 | k141_98_70 | -
HACD7: 3-hydroxyacyl-CoA dehydrogenase (3-oxohexadecanoyl-CoA) | 3-Oxohexadecanoyl-CoA + H+ + NADH <=> (S)-3-Hydroxyhexadecanoyl-CoA + NAD+ | cytosol | 1.1.1.211, 1.1.1.35 | k141_98_70 | -
HACD7i: 3-hydroxyacyl-CoA dehydrogenase (3-oxohexadecanoyl-CoA) | (S)-3-Hydroxyhexadecanoyl-CoA + NAD+ => 3-Oxohexadecanoyl-CoA + H+ + NADH | cytosol | 1.1.1.211, 1.1.1.35 | k141_98_70 | -
HACD8: 3-hydroxyacyl-CoA dehydrogenase (3-oxooctadecanoyl-CoA), peroxisomal | 3-Oxooctadecanoyl-CoA + H+ + NADH <=> (S)-3-Hydroxyoctadecanoyl-CoA + NAD+ | cytosol | 1.1.1.35 | k141_98_70 | -
HACD8i: 3-hydroxyacyl-CoA dehydrogenase (3-oxooctadecanoyl-CoA) | (S)-3-Hydroxyoctadecanoyl-CoA + NAD+ => 3-Oxooctadecanoyl-CoA + H+ + NADH | cytosol | 1.1.1.35 | k141_98_70 | -

Genes: k141_90_7, k141_90_8, k141_98_70, k141_90_6